inosine-5'-phosphate biosynthesis I in an organism or community that the file does not name
Subsystem of genome5 (anttonalberdi/metadeep), a genome-scale metabolic model of an organism or community that the file does not name. It holds 6 reactions and 5 genes.
The model file names no subsystems; reactions are grouped by the subsystem or pathway that their identifiers have in BiGG, VMH, KEGG or MetaCyc, so a group may be only a fragment of its pathway.

reaction | equation | compartment | EC | gene rule | PMID
5-(carboxyamino)imidazole ribonucleotide synthase | 5-amino-1-(5-phospho-β-D-ribosyl)imidazole + ATP + hydrogencarbonate => 2 H+ + N5-carboxyaminoimidazole ribonucleotide + ADP + phosphate | cytosol | - | NODE_5_length_343829_cov_14.104202_195 | -
N5-carboxyaminoimidazole ribonucleotide mutase | N5-carboxyaminoimidazole ribonucleotide => 5-amino-1-(5-phospho-D-ribosyl)imidazole-4-carboxylate | cytosol | - | NODE_5_length_343829_cov_14.104202_196 | -
phosphoribosylaminoimidazole-succinocarboxamide synthase | ATP + 5-amino-1-(5-phospho-D-ribosyl)imidazole-4-carboxylate + L-aspartate => H+ + ADP + phosphate + 5'-phosphoribosyl-4-(N-succinocarboxamide)-5-aminoimidazole | cytosol | - | NODE_5_length_343829_cov_14.104202_193 | -
5'-phosphoribosyl-4-(N-succinocarboxamide)-5-aminoimidazole lyase | 5'-phosphoribosyl-4-(N-succinocarboxamide)-5-aminoimidazole => fumarate + 5-amino-1-(5-phospho-D-ribosyl)imidazole-4-carboxamide | cytosol | - | NODE_1_length_395334_cov_14.366799_19 | -
AICAR transformylase | an N10-formyltetrahydrofolate + 5-amino-1-(5-phospho-D-ribosyl)imidazole-4-carboxamide => a tetrahydrofolate + 5-formamido-1-(5-phospho-D-ribosyl)-imidazole-4-carboxamide | cytosol | - | NODE_5_length_343829_cov_14.104202_189 | -
IMP cyclohydrolase | 5-formamido-1-(5-phospho-D-ribosyl)-imidazole-4-carboxamide => IMP + H2O | cytosol | - | NODE_5_length_343829_cov_14.104202_189 | -

Genes: NODE_5_length_343829_cov_14.104202_196, NODE_5_length_343829_cov_14.104202_195, NODE_5_length_343829_cov_14.104202_193, NODE_5_length_343829_cov_14.104202_189, NODE_1_length_395334_cov_14.366799_19